Pathway: One carbon pool by folate - Nostoc sp. UHCC 0302
KEGG pathway nosz00670
Organism: Nostoc sp. UHCC 0302 (Prokaryotes > Bacteria > Cyanobacteriota > Nostoc)
The steps and any description are KEGG's general ones. This genome's genes are matched to them by orthology.
Only part of this genome's gene assignments is listed here.
Class: Metabolism > Metabolism of cofactors and vitamins

Methionine degradation (module M00035, partly present):
(1) L-Methionine => S-Adenosyl-L-methionine. Orthophosphate + Diphosphate + S-Adenosyl-L-methionine <=> ATP + L-Methionine + H2O (R00177, EC 2.5.1.6). Catalysed by S-adenosylmethionine synthetase: metK (WKK05_09145), metK (WKK05_28235).
(2) S-Adenosyl-L-methionine => S-Adenosyl-L-homocysteine. Reaction R04858.
(3) S-Adenosyl-L-homocysteine => L-Homocysteine. S-Adenosyl-L-homocysteine + H2O <=> Adenosine + L-Homocysteine (R00192, EC 3.13.2.1). Catalysed by adenosylhomocysteinase: ahcY (WKK05_25070).
(4) L-Serine + L-Homocysteine => L-Cystathionine. L-Serine + L-Homocysteine <=> L-Cystathionine + H2O (R01290, EC 4.2.1.22). Catalysed by cystathionine beta-synthase: WKK05_26540.

C1-unit interconversion, prokaryotes (module M00140, partly present):
(1) Tetrahydrofolate <=> 5,10-Methylenetetrahydrofolate. 5,10-Methylenetetrahydrofolate + Glycine + H2O <=> Tetrahydrofolate + L-Serine (R00945, EC 2.1.2.1). Catalysed by glycine hydroxymethyltransferase: glyA (WKK05_18450).
(2) 5,10-Methylenetetrahydrofolate <=> 5,10-Methenyltetrahydrofolate. 5,10-Methylenetetrahydrofolate + NADP+ <=> 5,10-Methenyltetrahydrofolate + NADPH (R01220, EC 1.5.1.5). Catalysed by methylenetetrahydrofolate dehydrogenase (NADP+) / methenyltetrahydrofolate cyclohydrolase: folD (WKK05_06250).
(3) 5,10-Methenyltetrahydrofolate <=> 10-Formyltetrahydrofolate. 5,10-Methenyltetrahydrofolate + H2O <=> 10-Formyltetrahydrofolate + H+ (R01655, EC 3.5.4.9). Catalysed by methylenetetrahydrofolate dehydrogenase (NADP+) / methenyltetrahydrofolate cyclohydrolase: folD.
(4) 10-Formyltetrahydrofolate <=> Tetrahydrofolate. Reaction R00943.

Further reactions:
5-Methyltetrahydrofolate <=> Tetrahydrofolate. 5-Methyltetrahydrofolate + L-Homocysteine <=> Tetrahydrofolate + L-Methionine (R00946, EC 2.1.1.13). Catalysed by 5-methyltetrahydrofolate--homocysteine methyltransferase: metH (WKK05_29115).
Tetrahydrofolate <=> 5,10-Methylenetetrahydrofolate. [Protein]-S8-aminomethyldihydrolipoyllysine + Tetrahydrofolate <=> Dihydrolipoylprotein + 5,10-Methylenetetrahydrofolate + Ammonia (R04125, EC 2.1.2.10). Catalysed by glycine cleavage system T protein (aminomethyltransferase): gcvT (WKK05_23950).
5,10-Methylenetetrahydrofolate <=> Tetrahydrofolate. 5,10-Methylenetetrahydrofolate + dUMP + NADPH + H+ <=> Tetrahydrofolate + dTMP + NADP+ (R06613, EC 2.1.1.148). Catalysed by thymidylate synthase (FAD): thyX (WKK05_25730).
5,10-Methenyltetrahydrofolate => Folinic acid. Folinic acid <=> 5,10-Methenyltetrahydrofolate + H2O (R02300, EC 2.1.2.10). Catalysed by glycine cleavage system T protein (aminomethyltransferase): gcvT.
10-Formyltetrahydrofolate => Tetrahydrofolate. 10-Formyltetrahydrofolate + H2O <=> Formate + Tetrahydrofolate (R00944, EC 3.5.1.10). Catalysed by formyltetrahydrofolate deformylase: purU (WKK05_30880).
10-Formyltetrahydrofolate <=> Tetrahydrofolate. 10-Formyltetrahydrofolate + 1-(5'-Phosphoribosyl)-5-amino-4-imidazolecarboxamide <=> Tetrahydrofolate + 1-(5'-Phosphoribosyl)-5-formamido-4-imidazolecarboxamide (R04560, EC 2.1.2.3). Catalysed by phosphoribosylaminoimidazolecarboxamide formyltransferase / IMP cyclohydrolase: purH (WKK05_10720).

Other genes on the map:
gcvP (WKK05_23960): glycine cleavage system P protein (glycine dehydrogenase) [K00281; EC 1.4.4.2]
lpdA (WKK05_14905): dihydrolipoyl dehydrogenase [K00382; EC 1.8.1.4]
gcvH (WKK05_23955): glycine cleavage system H protein [K02437]

Modules complete in this genome:
Glycine cleavage system (M00621)
